Cardiolipin Biosynthesis CL(i-12:0/a-15:0/18:2(9Z,11Z)/i-16:0) (SMP0049777, PW050685)

Organism: Homo sapiens
Category: Disease

Steps:
1. NADH + Dihydroxyacetone phosphate + Hydrogen Ion => NAD + Glycerol 3-phosphate; catalysed by Glycerol-3-phosphate dehydrogenase [NAD(+)], cytoplasmic (GPD1)
2. Isododecanoyl-CoA + Glycerol 3-phosphate => Coenzyme A + LPA(i-12:0/0:0); catalysed by Glycerol-3-phosphate acyltransferase 1, mitochondrial (GPAM)
3. LPA(i-12:0/0:0) + Anteisopentadecanoyl-CoA => Coenzyme A + PA(i-12:0/a-15:0); catalysed by 1-acyl-sn-glycerol-3-phosphate acyltransferase epsilon (AGPAT5)
4. Cytidine triphosphate + PA(i-12:0/a-15:0) => CDP-DG(i-12:0/a-15:0) + Pyrophosphate; catalysed by Phosphatidate cytidylyltransferase 2 (CDS2); EC 2.7.7.41
5. CDP-DG(i-12:0/a-15:0) + Glycerol 3-phosphate => Cytidine monophosphate + PGP(i-12:0/a-15:0); catalysed by CDP-diacylglycerol--glycerol-3-phosphate 3-phosphatidyltransferase, mitochondrial (PGS1); EC 2.7.8.5
6. Water + PGP(i-12:0/a-15:0) => PG(i-12:0/a-15:0) + Phosphate; catalysed by Phosphatidylglycerophosphatase and protein-tyrosine phosphatase 1 (PTPMT1)
7. CDP-DG(18:2(9Z,11Z)/i-16:0) + PG(i-12:0/a-15:0) => Cytidine monophosphate + CL(i-12:0/a-15:0/18:2(9Z,11Z)/i-16:0); catalysed by Cardiolipin synthase (CRLS1)

Linked pathways:
Glycolysis via Dihydroxyacetone phosphate

Proteins:
Phosphatidate cytidylyltransferase 2 (CDS2, O95674); Cardiolipin synthase (CRLS1, Q9UJA2); CDP-diacylglycerol--glycerol-3-phosphate 3-phosphatidyltransferase, mitochondrial (PGS1, Q32NB8); Glycerol-3-phosphate acyltransferase 1, mitochondrial (GPAM, Q9HCL2); Glycerol-3-phosphate dehydrogenase [NAD(+)], cytoplasmic (GPD1, P21695); Phosphatidylglycerophosphatase and protein-tyrosine phosphatase 1 (PTPMT1, Q8WUK0); 1-acyl-sn-glycerol-3-phosphate acyltransferase epsilon (AGPAT5, Q9NUQ2)

Metabolites:
Anteisopentadecanoyl-CoA; CDP-DG(18:2(9Z,11Z)/i-16:0); CDP-DG(i-12:0/a-15:0); CL(i-12:0/a-15:0/18:2(9Z,11Z)/i-16:0); Coenzyme A; Cytidine monophosphate; Cytidine triphosphate; Dihydroxyacetone phosphate; Glycerol 3-phosphate; Hydrogen Ion; Isododecanoyl-CoA; LPA(i-12:0/0:0); NAD; NADH; PA(i-12:0/a-15:0); PG(i-12:0/a-15:0); PGP(i-12:0/a-15:0); Phosphate; Pyrophosphate; Water

Summary:
Cardiolipin (CL) is an important component of the inner mitochondrial membrane where it constitutes about 20% of the total lipid composition. It is essential for the optimal function of numerous enzymes that are involved in mitochondrial energy metabolism. (Wikipedia) Cardiolipin biosynthesis occurs mainly in the mitochondria, but there also exists an alternative synthesis route for CDP-diacylglycerol that takes place in the endoplasmic reticulum. This second route may supplement this pathway. All membrane-localized enzymes are coloured dark green in the image. First, dihydroxyacetone phosphate (or glycerone phosphate) from glycolysis is used by the cytosolic enzyme glycerol-3-phosphate dehydrogenase [NAD(+)] to synthesize sn-glycerol 3-phosphate. Second, the mitochondrial outer membrane enzyme glycerol-3-phosphate acyltransferase esterifies an acyl-group to the sn-1 position of sn-glycerol 3-phosphate to form 1-acyl-sn-glycerol 3-phosphate (lysophosphatidic acid or LPA). Third, the enzyme 1-acyl-sn-glycerol-3-phosphate acyltransferase converts LPA into phosphatidic acid (PA or 1,2-diacyl-sn-glycerol 3-phosphate) by esterifying an acyl-group to the sn-2 position of the glycerol backbone. PA is then transferred to the inner mitochondrial membrane to continue cardiolipin synthesis. Fourth, magnesium-dependent phosphatidate cytidylyltransferase catalyzes the conversion of PA into CDP-diacylglycerol. Fifth, CDP-diacylglycerol--glycerol-3-phosphate 3-phosphatidyltransferase synthesizes phosphatidylglycerophosphate (PGP). Sixth, phosphatidylglycerophosphatase and protein-tyrosine phosphatase dephosphorylates PGP to form phosphatidylglycerol (PG). Last, cardiolipin synthase catalyzes the synthesis of cardiolipin by transferring a phosphatidyl group from a second CDP-diacylglycerol to PG. It requires a divalent metal cation cofactor. Newly synthesized cardiolipins undergo remodeling, a process carried out by the enzyme tafazzin. A mutated tafazzin gene disrupts this post-synthetic remodeling and causes Barth syndrome (BTHS), an X-linked human disease (PMID: 16973164). BTHS patients seem to lack acyl specificity and consequently, many potential cardiolipin species can exist (PMID: 16226238).

References:
PMID 16678169, PMID 21173190, PMID 22409430, PMID 18238778, PMID 16460752, PMID 24549054, PMID 7772607, PMID 14702039, PMID 17974005